Fructose and mannose metabolism in Acinetobacter baumannii strain 470.1575
Subsystem of iCN718 strain model 470.1575, a genome-scale metabolic model of Acinetobacter baumannii strain 470.1575. It holds 6 reactions and 16 genes.

1. Fructose-1-phosphate kinase, EC 2.7.1.56
   ATP C10H12N5O13P3 + D-Fructose 1-phosphate -> ADP C10H12N5O10P2 + D-Fructose 1,6-bisphosphate + H+  (cytosol)
   Genes: ABAYE1613

2. D Fructose 1 phosphate D glyceraldehyde 3 phosphate lyase, EC 4.1.2.13
   D-Fructose 1-phosphate -> Dihydroxyacetone phosphate + D-Glyceraldehyde  (cytosol)
   Genes: ABAYE2088

3. L-fuculose 1-phosphate aldolase, EC 4.1.2.17
   L-Fuculose 1-phosphate <-> Dihydroxyacetone phosphate + L-Lactaldehyde  (cytosol)
   Genes: ABAYE3670

4. Phosphomannomutase, EC 5.4.2.8
   D-Mannose 1-phosphate <-> D-Mannose 6-phosphate  (cytosol)
   Genes: ABAYE2928 or ABAYE3800

5. Mannose-6-phosphate isomerase, EC 5.3.1.8
   D-Mannose 6-phosphate <-> D-Fructose 6-phosphate  (cytosol)

6. L-sorbosone dehydrogenase
   NADP+ + D-Sorbitol 6-phosphate <-> H+ + NADPH + Sorbose 1-phosphate  (cytosol)
   Genes: ABAYE0043 or ABAYE0109 or ABAYE0479 or ABAYE1356 or ABAYE2589 or ABAYE2607 or ABAYE2613 or ABAYE2618 or ABAYE2845 or ABAYE3187 or ABAYE3378

Genes: ABAYE1613, ABAYE2088, ABAYE2928, ABAYE3800, ABAYE0043, ABAYE0109, ABAYE0479, ABAYE1356, ABAYE2589, ABAYE2607, ABAYE2613, ABAYE2618, ABAYE2845, ABAYE3187, ABAYE3378, ABAYE3670